Aminobenzoate degradation in Edwardsiella tarda NBRC 105688
Subsystem of AGORA2 Edwardsiella tarda NBRC 105688, a genome-scale metabolic model of Edwardsiella tarda NBRC 105688, version 2.01. It holds 6 reactions and 10 genes.

1. 4 Hydroxybenzaldehyde NADP oxidoreductase
   4-Hydroxybenzaldehyde (iJN746) + H2O + NADP+ => 4-hydroxybenzoate + 2 H+ + NADPH  (cytosol)
   Genes: WP_005282149.1

2. 4 hydroxybenzoate carboxy lyase phenol forming
   4-hydroxybenzoate + H+ <=> CO2 + Phenol  (cytosol)
   Genes: ET1_RS10940 or WP_035594140.1

3. Aryl dialkyl phosphate hydrolase
   Aryl dialkyl phosphate + H2O <=> Dialkyl phosphate + H+ + Phenol  (cytosol)
   Genes: WP_005286748.1 or ET1_RS03975

4. 4-Nitrophenyl phosphate phosphohydrolase, EC 3.1.3.1, 3.1.3.2, 3.1.3.41
   4-nitrophenyl phosphate(2-) + H2O => H+ + phosphate + 4-Hydroxynitrobenzene, p-Nitrophenol  (cytosol)
   Genes: (ET1_RS12325 or WP_005296419.1) or yidA

5. ATP:anthranilate N-adenylyltransferase
   anthranilate + ATP <=> N-Adenylylanthranilate + Diphosphate  (cytosol)
   Genes: ET1_RS07280

6. Dihydrophloroglucinol hydrolase
   Dihydrophloroglucinol + H2O <=> 3-Hydroxy-5-oxohexanoate + H+  (cytosol)
   Genes: ET1_RS03655

Genes: WP_005282149.1, ET1_RS10940, WP_035594140.1, ET1_RS12325, WP_005296419.1, yidA, ET1_RS07280, WP_005286748.1, ET1_RS03975, ET1_RS03655